One subsystem of Lactobacillus reuteri strain 103o (Tjmoutinho/Lactobacillus), a genome-scale metabolic model of Limosilactobacillus reuteri: 3 reactions and 6 genes.
The model file names no subsystems; reactions are grouped by the subsystem or pathway that their identifiers have in BiGG, VMH, KEGG or MetaCyc, so a group may be only a fragment of its pathway.

- NAD + (S)-3-Hydroxybutyryl-CoA ⇌ NADH + H+ + Acetoacetyl-CoA in the cytosol. (S)-3-Hydroxybutanoyl-CoA:NAD+ oxidoreductase (EC 1.1.1.211, 1.1.1.35), encoded by 1598_._346_._peg_._1395 or 1598_._346_._peg_._1395.
- 2 Acetyl-CoA ⇌ CoA + Acetoacetyl-CoA in the cytosol. Acetyl-CoA:acetyl-CoA C-acetyltransferase (EC 2.3.1.9), encoded by 1598_._346_._peg_._1776 or 1598_._346_._peg_._1776.
- NAD + 1-Alcohol ⇌ NADH + H+ + RCHO in the cytosol. primary_alcohol:NAD+ oxidoreductase (EC 1.1.1.1, 1.1.1.71), encoded by 1598_._346_._peg_._132 or 1598_._346_._peg_._171 or 1598_._346_._peg_._861 or 1598_._346_._peg_._915.

Genes: 1598_._346_._peg_._1395, 1598_._346_._peg_._1776, 1598_._346_._peg_._132, 1598_._346_._peg_._171, 1598_._346_._peg_._861, 1598_._346_._peg_._915

Subsystem: Fatty Acid Degradation